HS (PaulineGHG/aucomana): (5Z)-dodecenoate biosynthesis I
Organism: an organism or community that the file does not name
6 reactions and 7 genes.

1. (3R)-3-hydroxydecanoyl-[acyl-carrier protein] hydro-lyase (RXN-9655)
   a (3R)-3-hydroxydecanoyl-[acp] -> a (2E)-dec-2-enoyl-[acp] + H2O  (cytosol)
   Genes: EcHS_A1063

2. FabM (5.3.3.14-RXN)
   a (2E)-dec-2-enoyl-[acp] <-> a (3Z)-dec-3-enoyl-[acp]  (cytosol)
   Genes: EcHS_A1063

3. RXN0-2141
   a (3Z)-dec-3-enoyl-[acp] + H+ + a malonyl-[acp] -> a (5Z)-3-oxododec-5-enoyl-[acp] + a soluble [acyl-carrier protein] + CO2  (cytosol)
   Genes: (EcHS_A1217) or (EcHS_A1213) or (EcHS_A2474)

4. RXN0-2142
   a (5Z)-3-oxododec-5-enoyl-[acp] + NADPH + H+ -> NADP+ + a (3R,5Z)-3-hydroxydodec-5-enoyl-[acp]  (cytosol)
   Genes: EcHS_A1215

5. RXN0-2144
   a (3R,5Z)-3-hydroxydodec-5-enoyl-[acp] -> H2O + a (2E,5Z)-dodeca-3,5-dienoyl-[acp]  (cytosol)
   Genes: (EcHS_A1063) or (EcHS_A0182)

6. RXN0-2145
   NADH + a (2E,5Z)-dodeca-3,5-dienoyl-[acp] + H+ -> NAD+ + a (5Z)-dodec-5-enoyl-[acp]  (cytosol)
   Genes: EcHS_A1401

Genes: EcHS_A1063, EcHS_A1217, EcHS_A1213, EcHS_A2474, EcHS_A1215, EcHS_A0182, EcHS_A1401